SRR9220675.asm1 (Gibbons-Lab/2021_microbiome_course_data): Transport, Outer Membrane
Organism: an organism or community that the file does not name
16 reactions.
The model file names no subsystems; reactions are grouped by the subsystem or pathway that their identifiers have in BiGG, VMH, KEGG or MetaCyc, so a group may be only a fragment of its pathway.

1. 3-methylbutanoic acid transport via diffusion (extracellular to periplasm)
   3-Methylbutanoic acid [extracellular space] <=> 3-Methylbutanoic acid [periplasm]

2. 4 Oxopentanoate transport via diffusion
   4 Oxopentanoate [extracellular space] <=> 4 Oxopentanoate [periplasm]

3. L Carnosine transport via diffusion  extracellular to periplasm
   L-Carnosine [extracellular space] <=> L-Carnosine [periplasm]

4. Co transport via diffusion (extracellular to periplasm)
   Carbon monoxide [extracellular space] <=> Carbon monoxide [periplasm]
   Genes: none (spontaneous)

5. Creatine transport via diffusion  extracellular to periplasm
   Creatine cytosol [extracellular space] <=> Creatine cytosol [periplasm]

6. Ferric-dicitrate transport via ton system (extracellular)
   Fe(III)dicitrate [extracellular space] + H+ [periplasm] => Fe(III)dicitrate [periplasm] + H+ [cytosol]

7. Fe-enterobactin transport via ton system (extracellular)
   Fe-enterobactin [extracellular space] + H+ [periplasm] => Fe-enterobactin [periplasm] + H+ [cytosol]

8. L Glycinylglycine transport via diffusion  extracellular to periplasm
   Glycylglycine [extracellular space] <=> Glycylglycine [periplasm]

9. Bicarbonate transport via diffusion (extracellular to periplasm)
   Bicarbonate [extracellular space] <=> Bicarbonate [periplasm]

10. Indole 3 acetate transport  exterior
   Indole 3 acetate [periplasm] <=> Indole 3 acetate [extracellular space]

11. Maltohexaose transport via diffusion (extracellular to periplasm) irreversible
   Maltohexaose [extracellular space] => Maltohexaose [periplasm]

12. MaltoseMaltotriose transport via diffusion (extracellular to periplasm) irreversible
   Maltose [extracellular space] => Maltose [periplasm]

13. Phenylethanol transport difusion
   Phenylethyl alcohol [extracellular space] <=> Phenylethyl alcohol [periplasm]

14. R 3 Hydroxy acid transport diffusion C101  extracellular to periplasm
   3 Hydroxy 4Z decenic acid [periplasm] <=> 3 Hydroxy 4Z decenic acid [extracellular space]

15. Salmochelin S4 Fe III transport via ton system extracellular
   H+ [periplasm] + Salmochelin-S4-Fe-III [extracellular space] => H+ [cytosol] + Salmochelin-S4-Fe-III [periplasm]

16. Trinitrotoluene transport via diffusion  extracellular to periplasm  irreversible
   2 4 6 Trinitrotoluene [extracellular space] => 2 4 6 Trinitrotoluene [periplasm]